# Biosynthesis of unsaturated fatty acids - Haemophilus influenzae Hi375
KEGG pathway hih01040
Organism: Haemophilus influenzae Hi375 (Prokaryotes > Bacteria > other Gammaproteobacteria > Haemophilus)
Projected from a reference pathway through KEGG orthologs, so not all of it need apply to this organism.
Class: Metabolism > Lipid metabolism

Reactions:
Palmitoyl-CoA => Hexadecanoic acid. Palmitoyl-CoA + H2O <=> CoA + Hexadecanoic acid (R01274, EC 3.1.2.20, 3.1.2.-). Catalysed by acyl-CoA thioesterase II: NF38_05095; acyl-CoA thioesterase: NF38_00805.
